methionine synthesis in Arabidopsis thaliana
Subsystem of Arnold2014_WT_Cntl_Loopless_Rmax (HAHerrmann/FluxSamplingCol0Fum2), a genome-scale metabolic model of Arabidopsis thaliana. It holds 6 reactions and 13 genes.

1. CTH synthase, EC 2.5.1.48
   Cysteine + O-Phosphohomoserine => Orthophosphate + Cystathionine  (chloroplast)
   Genes: MTO1 Closed in the default model.

2. CTH beta-lyase, EC 4.4.1.8
   H2O, water + Cystathionine => Pyruvate + Homocysteine + Ammonia  (chloroplast)
   Genes: 4*(CBL) Closed in the default model.

3. Met synthase, EC 2.1.1.14
   Homocysteine + 5-Methyltetrahydrofolate => 5,6,7,8-Tetrahydrofolate + Methionine  (cytosol)
   Genes: MS3 or ATMS1 or MS2 Closed in the default model.

4. Met adenosyltransferase, EC 2.5.1.6
   Methionine + ATP + H2O, water => Adenosylmethionine + Diphosphate, Pyrophosphate + H+, proton + Orthophosphate  (cytosol)
   Genes: SAM1 or MAT3

5. H-Cys S-Met-transf., EC 2.1.1.10
   Adenosylmethionine + Homocysteine => Adenosylhomocysteine + Methionine  (cytosol)
   Genes: HMT-1 or HMT2 or HMT3

6. aH-Cysase, EC 3.3.1.1
   Adenosylhomocysteine + H2O, water <=> Adenosine + Homocysteine  (cytosol)
   Genes: SAHH2 or HOG1

Genes: MTO1, 4*, CBL, MS3, ATMS1, MS2, SAM1, MAT3, HMT-1, HMT2, HMT3, SAHH2, HOG1